One subsystem of AGORA2 Salmonella enterica subsp enterica serovar Montevideo str 609460, a genome-scale metabolic model of Salmonella enterica subsp enterica serovar Montevideo str 609460, version 2.01: 1077 reactions (part 2 of 5).

202. beta-glucuronidase reaction product export Desmethylalfentanil (AM14), periplasmatic
   Desmethylalfentanil (AM14) [cytosol] → Desmethylalfentanil (AM14) [periplasm]

203. Desmethylalfentanil (AM14) diffusion extracellular to periplasm
   Desmethylalfentanil (AM14) [extracellular space] ⇌ Desmethylalfentanil (AM14) [periplasm]

204. beta-glucuronidase reaction product export AM1c (cyclosporine), periplasmatic
   AM1c (cyclosporine) [cytosol] → AM1c (cyclosporine) [periplasm]

205. AM1c (cyclosporine) diffusion extracellular to periplasm
   AM1c (cyclosporine) [extracellular space] ⇌ AM1c (cyclosporine) [periplasm]

206. AM1c-glucuronide (cyclosporine) diffusion extracellular to periplasm
   AM1c-glucuronide (cyclosporine) [extracellular space] ⇌ AM1c-glucuronide (cyclosporine) [periplasm]

207. Glucuronate transport in via proton symport AM1c-glucuronide (cyclosporine), periplasmatic
   AM1c-glucuronide (cyclosporine) [periplasm] + proton [periplasm] → AM1c-glucuronide (cyclosporine) [cytosol] + proton [cytosol]

208. N-(4-Hydroxyphenyl)Propanamide Glucuronide (AM5 Glucuronide) diffusion extracellular to periplasm
   N-(4-Hydroxyphenyl)Propanamide Glucuronide (AM5 Glucuronide) [extracellular space] ⇌ N-(4-Hydroxyphenyl)Propanamide Glucuronide (AM5 Glucuronide) [periplasm]

209. Glucuronate transport in via proton symport N-(4-Hydroxyphenyl)Propanamide Glucuronide (AM5 Glucuronide), periplasmatic
   N-(4-Hydroxyphenyl)Propanamide Glucuronide (AM5 Glucuronide) [periplasm] + proton [periplasm] → N-(4-Hydroxyphenyl)Propanamide Glucuronide (AM5 Glucuronide) [cytosol] + proton [cytosol]

210. beta-glucuronidase reaction product export N-(4-Hydroxyphenyl)Propanamide (AM5), periplasmatic
   N-(4-Hydroxyphenyl)Propanamide (AM5) [cytosol] → N-(4-Hydroxyphenyl)Propanamide (AM5) [periplasm]

211. N-(4-Hydroxyphenyl)Propanamide (AM5) diffusion extracellular to periplasm
   N-(4-Hydroxyphenyl)Propanamide (AM5) [extracellular space] ⇌ N-(4-Hydroxyphenyl)Propanamide (AM5) [periplasm]

212. Desmethylnoralfentanil Glucuronide (AM6 Glucuronide) diffusion extracellular to periplasm
   Desmethylnoralfentanil Glucuronide (AM6 Glucuronide) [extracellular space] ⇌ Desmethylnoralfentanil Glucuronide (AM6 Glucuronide) [periplasm]

213. Glucuronate transport in via proton symport Desmethylnoralfentanil Glucuronide (AM6 Glucuronide), periplasmatic
   Desmethylnoralfentanil Glucuronide (AM6 Glucuronide) [periplasm] + proton [periplasm] → Desmethylnoralfentanil Glucuronide (AM6 Glucuronide) [cytosol] + proton [cytosol]

214. beta-glucuronidase reaction product export Desmethylnoralfentanil (AM6), periplasmatic
   Desmethylnoralfentanil (AM6) [cytosol] → Desmethylnoralfentanil (AM6) [periplasm]

215. Desmethylnoralfentanil (AM6) diffusion extracellular to periplasm
   Desmethylnoralfentanil (AM6) [extracellular space] ⇌ Desmethylnoralfentanil (AM6) [periplasm]

216. Carboxylamiodarone Glucuronide (M19) diffusion extracellular to periplasm
   Carboxylamiodarone Glucuronide (M19) [extracellular space] ⇌ Carboxylamiodarone Glucuronide (M19) [periplasm]

217. Glucuronate transport in via proton symport Carboxylamiodarone Glucuronide (M19), periplasmatic
   Carboxylamiodarone Glucuronide (M19) [periplasm] + proton [periplasm] → Carboxylamiodarone Glucuronide (M19) [cytosol] + proton [cytosol]

218. beta-glucuronidase reaction product export Carboxylamiodarone (M12), periplasmatic
   Carboxylamiodarone (M12) [cytosol] → Carboxylamiodarone (M12) [periplasm]

219. Carboxylamiodarone (M12) diffusion extracellular to periplasm
   Carboxylamiodarone (M12) [extracellular space] ⇌ Carboxylamiodarone (M12) [periplasm]

220. Amiodarone Glucuronide (M16) diffusion extracellular to periplasm
   Amiodarone Glucuronide (M16) [extracellular space] ⇌ Amiodarone Glucuronide (M16) [periplasm]

221. Glucuronate transport in via proton symport Amiodarone Glucuronide (M16), periplasmatic
   Amiodarone Glucuronide (M16) [periplasm] + proton [periplasm] → Amiodarone Glucuronide (M16) [cytosol] + proton [cytosol]

222. beta-glucuronidase reaction product export Amiodarone, periplasmatic
   Amiodarone [cytosol] → Amiodarone [periplasm]

223. Amiodarone diffusion extracellular to periplasm
   Amiodarone [extracellular space] ⇌ Amiodarone [periplasm]

224. Amantadine M6 Glucuronide diffusion extracellular to periplasm
   Amantadine M6 Glucuronide [extracellular space] ⇌ Amantadine M6 Glucuronide [periplasm]

225. Glucuronate transport in via proton symport Amantadine M6 Glucuronide, periplasmatic
   Amantadine M6 Glucuronide [periplasm] + proton [periplasm] → Amantadine M6 Glucuronide [cytosol] + proton [cytosol]

226. beta-glucuronidase reaction product export Oxidation Product Of M3 M6, periplasmatic
   Oxidation Product Of M3 M6 [cytosol] → Oxidation Product Of M3 M6 [periplasm]

227. Oxidation Product Of M3 M6 diffusion extracellular to periplasm
   Oxidation Product Of M3 M6 [extracellular space] ⇌ Oxidation Product Of M3 M6 [periplasm]

228. 4-Aminobenzoylglycine Glucuronide diffusion extracellular to periplasm
   4-Aminobenzoylglycine Glucuronide [extracellular space] ⇌ 4-Aminobenzoylglycine Glucuronide [periplasm]

229. Glucuronate transport in via proton symport 4-Aminobenzoylglycine Glucuronide, periplasmatic
   4-Aminobenzoylglycine Glucuronide [periplasm] + proton [periplasm] → 4-Aminobenzoylglycine Glucuronide [cytosol] + proton [cytosol]

230. beta-glucuronidase reaction product export 4-Aminobenzoylglycine, periplasmatic
   4-Aminobenzoylglycine [cytosol] → 4-Aminobenzoylglycine [periplasm]

231. 4-Aminobenzoylglycine diffusion extracellular to periplasm
   4-Aminobenzoylglycine [extracellular space] ⇌ 4-Aminobenzoylglycine [periplasm]

232. 7-Amino Nitrozepam diffusion extracellular to periplasm
   7-Amino Nitrozepam [extracellular space] ⇌ 7-Amino Nitrozepam [periplasm]

233. Arabinotriose diffusion extracellular to periplasm
   Arabinotriose [extracellular space] ⇌ Arabinotriose [periplasm]

234. D-Arabinose diffusion extracellular to periplasm
   D-Arabinose [extracellular space] ⇌ D-Arabinose [periplasm]

235. D-Arabinose transport via proton symport, periplasmatic
   D-Arabinose [periplasm] + proton [periplasm] ⇌ D-Arabinose [cytosol] + proton [cytosol]

236. L-arabinose diffusion extracellular to periplasm
   L-arabinose [extracellular space] ⇌ L-arabinose [periplasm]

237. L-arabinose transport via ABC system, periplasmatic, EC 3.6.3.17
   L-arabinose [periplasm] + ATP [cytosol] + Water [cytosol] → ADP [cytosol] + L-arabinose [cytosol] + proton [cytosol] + hydrogenphosphate [cytosol]

238. Arbutin diffusion extracellular to periplasm
   Arbutin [extracellular space] ⇌ Arbutin [periplasm]

239. arbutin transport via PEP:Pyr PTS, periplasmatic
   Arbutin [periplasm] + Phosphoenolpyruvate [cytosol] → Arbutin 6-phosphate [cytosol] + Pyruvate [cytosol]

240. L-arginine diffusion extracellular to periplasm
   L-arginine [extracellular space] ⇌ L-arginine [periplasm]

241. Y+Lat2 Utilized Transport, periplasmatic
   L-arginine [periplasm] + Ornithine [cytosol] ⇌ L-arginine [cytosol] + Ornithine [periplasm]

242. ornithine transport via ABC system, periplasmatic, EC 3.6.3.21
   ATP [cytosol] + Water [cytosol] + Ornithine [periplasm] → ADP [cytosol] + proton [cytosol] + Ornithine [cytosol] + hydrogenphosphate [cytosol]

243. orntithine reversible transport in via proton symport, periplasmatic
   proton [periplasm] + Ornithine [periplasm] ⇌ proton [cytosol] + Ornithine [cytosol]

244. putrescine/ornithine antiporter, periplasmatic
   Ornithine [cytosol] + Putrescine [periplasm] ⇌ Ornithine [periplasm] + Putrescine [cytosol]

245. Ornithine diffusion extracellular to periplasm
   Ornithine [extracellular space] ⇌ Ornithine [periplasm]

246. L-aspartate diffusion extracellular to periplasm
   L-aspartate [extracellular space] ⇌ L-aspartate [periplasm]

247. L-aspartate transport via ABC system, periplasmatic, EC 3.6.3.21
   L-aspartate [periplasm] + ATP [cytosol] + Water [cytosol] → ADP [cytosol] + L-aspartate [cytosol] + proton [cytosol] + hydrogenphosphate [cytosol]

248. Aspartate transport via proton symport (2 H) irreversible, periplasmatic
   L-aspartate [periplasm] + 2 proton [periplasm] → L-aspartate [cytosol] + 2 proton [cytosol]

249. L-asparate transport via proton symport (3 H), periplasmatic
   L-aspartate [periplasm] + 3 proton [periplasm] → L-aspartate [cytosol] + 3 proton [cytosol]

250. beta-glucuronidase reaction product export atorvastatin-acid, periplasmatic
   atorvastatin-acid [cytosol] → atorvastatin-acid [periplasm]

251. atorvastatin-acid diffusion extracellular to periplasm
   atorvastatin-acid [extracellular space] ⇌ atorvastatin-acid [periplasm]

252. atorvastatin-acyl-glucuronide / G2 diffusion extracellular to periplasm
   atorvastatin-acyl-glucuronide / G2 [extracellular space] ⇌ atorvastatin-acyl-glucuronide / G2 [periplasm]

253. Glucuronate transport in via proton symport atorvastatin-acyl-glucuronide / G2, periplasmatic
   atorvastatin-acyl-glucuronide / G2 [periplasm] + proton [periplasm] → atorvastatin-acyl-glucuronide / G2 [cytosol] + proton [cytosol]

254. atorvastatin-ether-glucuronide -G1 diffusion extracellular to periplasm
   atorvastatin-ether-glucuronide -G1 [extracellular space] ⇌ atorvastatin-ether-glucuronide -G1 [periplasm]

255. Glucuronate transport in via proton symport atorvastatin-ether-glucuronide -G1, periplasmatic
   atorvastatin-ether-glucuronide -G1 [periplasm] + proton [periplasm] → atorvastatin-ether-glucuronide -G1 [cytosol] + proton [cytosol]

256. atorvastatin-lactone-ether-glucuronide / G3 diffusion extracellular to periplasm
   atorvastatin-lactone-ether-glucuronide / G3 [extracellular space] ⇌ atorvastatin-lactone-ether-glucuronide / G3 [periplasm]

257. Glucuronate transport in via proton symport atorvastatin-lactone-ether-glucuronide / G3, periplasmatic
   atorvastatin-lactone-ether-glucuronide / G3 [periplasm] + proton [periplasm] → atorvastatin-lactone-ether-glucuronide / G3 [cytosol] + proton [cytosol]

258. beta-glucuronidase reaction product export atorvastatin-lactone, periplasmatic
   atorvastatin-lactone [cytosol] → atorvastatin-lactone [periplasm]

259. atorvastatin-lactone diffusion extracellular to periplasm
   atorvastatin-lactone [extracellular space] ⇌ atorvastatin-lactone [periplasm]

260. (R)-3-hydroxybutyrate diffusion extracellular to periplasm
   (R)-3-hydroxybutyrate [extracellular space] ⇌ (R)-3-hydroxybutyrate [periplasm]

261. Transport of (R)-3-hydroxybutanoate [extraorganism-cytosol](passive), periplasmatic
   (R)-3-hydroxybutyrate [periplasm] ⇌ (R)-3-hydroxybutyrate [cytosol]

262. Bis-(P-Hydroxy-Phenyl)-Pyridyl-2-Methane Glucuronide diffusion extracellular to periplasm
   Bis-(P-Hydroxy-Phenyl)-Pyridyl-2-Methane Glucuronide [extracellular space] ⇌ Bis-(P-Hydroxy-Phenyl)-Pyridyl-2-Methane Glucuronide [periplasm]

263. Glucuronate transport in via proton symport Bis-(P-Hydroxy-Phenyl)-Pyridyl-2-Methane Glucuronide, periplasmatic
   Bis-(P-Hydroxy-Phenyl)-Pyridyl-2-Methane Glucuronide [periplasm] + proton [periplasm] → Bis-(P-Hydroxy-Phenyl)-Pyridyl-2-Methane Glucuronide [cytosol] + proton [cytosol]

264. beta-glucuronidase reaction product export (Bis-(P-Hydroxyphenyl)-Pyridyl-2-Methane, periplasmatic
   (Bis-(P-Hydroxyphenyl)-Pyridyl-2-Methane [cytosol] → (Bis-(P-Hydroxyphenyl)-Pyridyl-2-Methane [periplasm]

265. (Bis-(P-Hydroxyphenyl)-Pyridyl-2-Methane diffusion extracellular to periplasm
   (Bis-(P-Hydroxyphenyl)-Pyridyl-2-Methane [extracellular space] ⇌ (Bis-(P-Hydroxyphenyl)-Pyridyl-2-Methane [periplasm]

266. beta-glucuronidase reaction product export BILR 355, periplasmatic
   BILR 355 [cytosol] → BILR 355 [periplasm]

267. BILR 355 diffusion extracellular to periplasm
   BILR 355 [extracellular space] ⇌ BILR 355 [periplasm]

268. BILR M10 diffusion extracellular to periplasm
   BILR M10 [extracellular space] ⇌ BILR M10 [periplasm]

269. Glucuronate transport in via proton symport BILR M10, periplasmatic
   BILR M10 [periplasm] + proton [periplasm] → BILR M10 [cytosol] + proton [cytosol]

270. BILR M12 diffusion extracellular to periplasm
   BILR M12 [extracellular space] ⇌ BILR M12 [periplasm]

271. Glucuronate transport in via proton symport BILR M12, periplasmatic
   BILR M12 [periplasm] + proton [periplasm] → BILR M12 [cytosol] + proton [cytosol]

272. beta-glucuronidase reaction product export BILR M14, periplasmatic
   BILR M14 [cytosol] → BILR M14 [periplasm]

273. BILR M14 diffusion extracellular to periplasm
   BILR M14 [extracellular space] ⇌ BILR M14 [periplasm]

274. BILR M15 diffusion extracellular to periplasm
   BILR M15 [extracellular space] ⇌ BILR M15 [periplasm]

275. Glucuronate transport in via proton symport BILR M15, periplasmatic
   BILR M15 [periplasm] + proton [periplasm] → BILR M15 [cytosol] + proton [cytosol]

276. BILR M16 diffusion extracellular to periplasm
   BILR M16 [extracellular space] ⇌ BILR M16 [periplasm]

277. Glucuronate transport in via proton symport BILR M16, periplasmatic
   BILR M16 [periplasm] + proton [periplasm] → BILR M16 [cytosol] + proton [cytosol]

278. beta-glucuronidase reaction product export BILR M7, periplasmatic
   BILR M7 [cytosol] → BILR M7 [periplasm]

279. BILR M7 diffusion extracellular to periplasm
   BILR M7 [extracellular space] ⇌ BILR M7 [periplasm]

280. Bosentan Glucuronide diffusion extracellular to periplasm
   Bosentan Glucuronide [extracellular space] ⇌ Bosentan Glucuronide [periplasm]

281. Glucuronate transport in via proton symport Bosentan Glucuronide, periplasmatic
   Bosentan Glucuronide [periplasm] + proton [periplasm] → Bosentan Glucuronide [cytosol] + proton [cytosol]

282. beta-glucuronidase reaction product export Bosentan, periplasmatic
   Bosentan [cytosol] → Bosentan [periplasm]

283. Bosentan diffusion extracellular to periplasm
   Bosentan [extracellular space] ⇌ Bosentan [periplasm]

284. Benzamide transport via proton symport, periplasm
   Benzamide [periplasm] + proton [periplasm] ⇌ Benzamide [cytosol] + proton [cytosol]

285. Benzoic Acid Glucuronide diffusion extracellular to periplasm
   Benzoic Acid Glucuronide [extracellular space] ⇌ Benzoic Acid Glucuronide [periplasm]

286. Glucuronate transport in via proton symport Benzoic Acid Glucuronide, periplasmatic
   Benzoic Acid Glucuronide [periplasm] + proton [periplasm] → Benzoic Acid Glucuronide [cytosol] + proton [cytosol]

287. beta-glucuronidase reaction product export Benzoate, periplasmatic
   benzoate [cytosol] → benzoate [periplasm]

288. benzoate diffusion extracellular to periplasm
   benzoate [extracellular space] ⇌ benzoate [periplasm]

289. chenodeoxycholate diffusion extracellular to periplasm
   chenodeoxycholate [extracellular space] ⇌ chenodeoxycholate [periplasm]

290. calcium(2+) diffusion extracellular to periplasm, EC 3.6.3.8
   calcium(2+) [extracellular space] ⇌ calcium(2+) [periplasm]

291. Calcium transport via proton antiport, irreversible, periplasmatic
   calcium(2+) [periplasm] + proton [cytosol] → calcium(2+) [cytosol] + proton [periplasm]

292. S-carboxy ibuprofen glucuronide diffusion extracellular to periplasm
   S-carboxy ibuprofen glucuronide [extracellular space] ⇌ S-carboxy ibuprofen glucuronide [periplasm]

293. Glucuronate transport in via proton symport (in),S-carboxy ibuprofen glucuronide, periplasmatic
   S-carboxy ibuprofen glucuronide [periplasm] + proton [periplasm] → S-carboxy ibuprofen glucuronide [cytosol] + proton [cytosol]

294. beta-glucuronidase reaction product export,S-carboxy ibuprofen, periplasmatic
   S-carboxy ibuprofen [cytosol] → S-carboxy ibuprofen [periplasm]

295. S-carboxy ibuprofen diffusion extracellular to periplasm
   S-carboxy ibuprofen [extracellular space] ⇌ S-carboxy ibuprofen [periplasm]

296. Cob(I)alamin diffusion extracellular to periplasm
   Cob(I)alamin [extracellular space] ⇌ Cob(I)alamin [periplasm]

297. Cob(1)alamin transport via ABC system, periplasmatic, EC 3.6.3.33
   ATP [cytosol] + Cob(I)alamin [periplasm] + Water [cytosol] → ADP [cytosol] + Cob(I)alamin [cytosol] + proton [cytosol] + hydrogenphosphate [cytosol]

298. Cobalamin secretion, periplasmatic
   Cob(I)alamin [cytosol] → Cob(I)alamin [periplasm]

299. Cob(II)alamin diffusion extracellular to periplasm
   Cob(II)alamin [extracellular space] ⇌ Cob(II)alamin [periplasm]

300. Cob(II)alamin transport via ABC system, periplasmatic
   ATP [cytosol] + Cob(II)alamin [periplasm] + Water [cytosol] → ADP [cytosol] + Cob(II)alamin [cytosol] + proton [cytosol] + hydrogenphosphate [cytosol]

301. Carbamazepine Glucuronide diffusion extracellular to periplasm
   Carbamazepine Glucuronide [extracellular space] ⇌ Carbamazepine Glucuronide [periplasm]

302. Glucuronate transport in via proton symport Carbamazepine Glucuronide, periplasmatic
   Carbamazepine Glucuronide [periplasm] + proton [periplasm] → Carbamazepine Glucuronide [cytosol] + proton [cytosol]

303. beta-glucuronidase reaction product export Carbamazepine, periplasmatic
   Carbamazepine [cytosol] → Carbamazepine [periplasm]

304. Carbamazepine diffusion extracellular to periplasm
   Carbamazepine [extracellular space] ⇌ Carbamazepine [periplasm]

305. cadmium transport out via ABC system, periplasmatic
   ATP [cytosol] + Cadmium [cytosol] + Water [cytosol] → ADP [cytosol] + Cadmium [periplasm] + proton [cytosol] + hydrogenphosphate [cytosol]

306. Cadmium diffusion extracellular to periplasm
   Cadmium [extracellular space] ⇌ Cadmium [periplasm]

307. CD6168 Glucuronide diffusion extracellular to periplasm
   CD6168 Glucuronide [extracellular space] ⇌ CD6168 Glucuronide [periplasm]

308. Glucuronate transport in via proton symport CD6168 Glucuronide, periplasmatic
   CD6168 Glucuronide [periplasm] + proton [periplasm] → CD6168 Glucuronide [cytosol] + proton [cytosol]

309. beta-glucuronidase reaction product export CD6168, periplasmatic
   CD6168 [cytosol] → CD6168 [periplasm]

310. CD6168 diffusion extracellular to periplasm
   CD6168 [extracellular space] ⇌ CD6168 [periplasm]

311. L-cysteinylglycine diffusion extracellular to periplasm
   L-cysteinylglycine [extracellular space] ⇌ L-cysteinylglycine [periplasm]

312. L-cysteinylglycine transport via ABC system, periplasmatic
   ATP [cytosol] + L-cysteinylglycine [periplasm] + Water [cytosol] → ADP [cytosol] + L-cysteinylglycine [cytosol] + proton [cytosol] + hydrogenphosphate [cytosol]

313. Chloramphenicol 3-Glucuronide diffusion extracellular to periplasm
   Chloramphenicol 3-Glucuronide [extracellular space] ⇌ Chloramphenicol 3-Glucuronide [periplasm]

314. Glucuronate transport in via proton symport Chloramphenicol 3-Glucuronide, periplasmatic
   Chloramphenicol 3-Glucuronide [periplasm] + proton [periplasm] → Chloramphenicol 3-Glucuronide [cytosol] + proton [cytosol]

315. beta-glucuronidase reaction product export Chloramphenicol, periplasmatic
   Chloramphenicol [cytosol] → Chloramphenicol [periplasm]

316. Chloramphenicol diffusion extracellular to periplasm
   Chloramphenicol [extracellular space] ⇌ Chloramphenicol [periplasm]

317. Cholate diffusion extracellular to periplasm
   Cholate [extracellular space] ⇌ Cholate [periplasm]

318. Citrate diffusion extracellular to periplasm
   Citrate [extracellular space] ⇌ Citrate [periplasm]

319. citrate transport in via proton symport, periplasmatic
   Citrate [periplasm] + proton [periplasm] → Citrate [cytosol] + proton [cytosol]

320. Citrate transport via succinate antiport, periplasmatic
   Citrate [periplasm] + Succinate [cytosol] ⇌ Citrate [cytosol] + Succinate [periplasm]

321. succinate transport via proton symport (2 H), periplasmatic
   2 proton [periplasm] + Succinate [periplasm] → 2 proton [cytosol] + Succinate [cytosol]

322. Succinate transport via diffusion, periplasmatic
   Succinate [cytosol] ⇌ Succinate [periplasm]

323. Succintate transport via proton symport (3 H), periplasmatic
   3 proton [periplasm] + Succinate [periplasm] → 3 proton [cytosol] + Succinate [cytosol]

324. Succinate diffusion extracellular to periplasm
   Succinate [extracellular space] ⇌ Succinate [periplasm]

325. Carboxycelecoxib Glucuronide diffusion extracellular to periplasm
   Carboxycelecoxib Glucuronide [extracellular space] ⇌ Carboxycelecoxib Glucuronide [periplasm]

326. Glucuronate transport in via proton symport Carboxycelecoxib Glucuronide, periplasmatic
   Carboxycelecoxib Glucuronide [periplasm] + proton [periplasm] → Carboxycelecoxib Glucuronide [cytosol] + proton [cytosol]

327. beta-glucuronidase reaction product export Carboxycelecoxib, periplasmatic
   Carboxycelecoxib [cytosol] → Carboxycelecoxib [periplasm]

328. Carboxycelecoxib diffusion extracellular to periplasm
   Carboxycelecoxib [extracellular space] ⇌ Carboxycelecoxib [periplasm]

329. Celecoxib Glucuronide diffusion extracellular to periplasm
   Celecoxib Glucuronide [extracellular space] ⇌ Celecoxib Glucuronide [periplasm]

330. Glucuronate transport in via proton symport Celecoxib Glucuronide, periplasmatic
   Celecoxib Glucuronide [periplasm] + proton [periplasm] → Celecoxib Glucuronide [cytosol] + proton [cytosol]

331. beta-glucuronidase reaction product export Celecoxib, periplasmatic
   Celecoxib [cytosol] → Celecoxib [periplasm]

332. Celecoxib diffusion extracellular to periplasm
   Celecoxib [extracellular space] ⇌ Celecoxib [periplasm]

333. beta-glucuronidase reaction product export Clopidogrel Carboxylic Acid, periplasmatic
   Clopidogrel Carboxylic Acid [cytosol] → Clopidogrel Carboxylic Acid [periplasm]

334. Clopidogrel Carboxylic Acid diffusion extracellular to periplasm
   Clopidogrel Carboxylic Acid [extracellular space] ⇌ Clopidogrel Carboxylic Acid [periplasm]

335. Clopidogrel Acyl-Beta-D-Glucuronide diffusion extracellular to periplasm
   Clopidogrel Acyl-Beta-D-Glucuronide [extracellular space] ⇌ Clopidogrel Acyl-Beta-D-Glucuronide [periplasm]

336. Glucuronate transport in via proton symport Clopidogrel Acyl-Beta-D-Glucuronide, periplasmatic
   Clopidogrel Acyl-Beta-D-Glucuronide [periplasm] + proton [periplasm] → Clopidogrel Acyl-Beta-D-Glucuronide [cytosol] + proton [cytosol]

337. Chloride diffusion extracellular to periplasm
   Chloride [extracellular space] ⇌ Chloride [periplasm]

338. Major Facilitator(MFS) TCDB:2.A.1.14.6, periplasmatic
   Chloride [periplasm] ⇌ Chloride [cytosol]

339. carbon dioxide diffusion extracellular to periplasm
   Carbon dioxide [extracellular space] ⇌ Carbon dioxide [periplasm]

340. CO2 Transporter via Diffusion, periplasmatic
   Carbon dioxide [periplasm] ⇌ Carbon dioxide [cytosol]

341. Co2+ diffusion extracellular to periplasm
   Co2+ [extracellular space] ⇌ Co2+ [periplasm]

342. cobalt transport in/out via permease (no H+), periplasmatic
   Co2+ [cytosol] ⇌ Co2+ [periplasm]

343. L-Carnitine diffusion extracellular to periplasm
   L-Carnitine [extracellular space] ⇌ L-Carnitine [periplasm]

344. Carnitine/butyrobetaine antiporter, periplasmatic
   L-Carnitine [periplasm] + gamma-butyrobetaine [cytosol] ⇌ L-Carnitine [cytosol] + gamma-butyrobetaine [periplasm]

345. gamma-butyrobetaine diffusion extracellular to periplasm
   gamma-butyrobetaine [extracellular space] ⇌ gamma-butyrobetaine [periplasm]

346. beta-glucuronidase reaction product export cerivastatin-M1, periplasmatic
   cerivastatin-M1 [cytosol] → cerivastatin-M1 [periplasm]

347. cerivastatin-M1 diffusion extracellular to periplasm
   cerivastatin-M1 [extracellular space] ⇌ cerivastatin-M1 [periplasm]

348. beta-glucuronidase reaction product export cerivastatin-M23, periplasmatic
   cerivastatin-M23 [cytosol] → cerivastatin-M23 [periplasm]

349. cerivastatin-M23 diffusion extracellular to periplasm
   cerivastatin-M23 [extracellular space] ⇌ cerivastatin-M23 [periplasm]

350. cytosine diffusion extracellular to periplasm
   cytosine [extracellular space] ⇌ cytosine [periplasm]

351. cytosine transport in via proton symport, periplasmatic
   cytosine [periplasm] + proton [periplasm] → cytosine [cytosol] + proton [cytosol]

352. Cu2+ diffusion extracellular to periplasm
   Cu2+ [extracellular space] ⇌ Cu2+ [periplasm]

353. Copper transport via ABC system, periplasmatic
   ATP [cytosol] + Cu2+ [periplasm] + Water [cytosol] → ADP [cytosol] + Cu2+ [cytosol] + proton [cytosol] + hydrogenphosphate [cytosol]

354. Copper export via ATPase, periplasmatic
   ATP [cytosol] + Cu2+ [cytosol] + Water [cytosol] → ADP [cytosol] + Cu2+ [periplasm] + proton [cytosol] + hydrogenphosphate [cytosol]

355. cerivastatin-M1-glucuronide diffusion extracellular to periplasm
   cerivastatin-M1-glucuronide [extracellular space] ⇌ cerivastatin-M1-glucuronide [periplasm]

356. Glucuronate transport in via proton symport cerivastatin-M1-glucuronide, periplasmatic
   cerivastatin-M1-glucuronide [periplasm] + proton [periplasm] → cerivastatin-M1-glucuronide [cytosol] + proton [cytosol]

357. cerivastatin-M23-glucuronide diffusion extracellular to periplasm
   cerivastatin-M23-glucuronide [extracellular space] ⇌ cerivastatin-M23-glucuronide [periplasm]

358. Glucuronate transport in via proton symport cerivastatin-M23-glucuronide, periplasmatic
   cerivastatin-M23-glucuronide [periplasm] + proton [periplasm] → cerivastatin-M23-glucuronide [cytosol] + proton [cytosol]

359. L-cysteine diffusion extracellular to periplasm
   L-cysteine [extracellular space] ⇌ L-cysteine [periplasm]

360. L-cysteine reversible transport via proton symport, periplasmatic
   L-cysteine [periplasm] + proton [periplasm] ⇌ L-cysteine [cytosol] + proton [cytosol]

361. Cytidine diffusion extracellular to periplasm
   Cytidine [extracellular space] ⇌ Cytidine [periplasm]

362. Cytidine Transport in via Proton Symport, Reversible, periplasmatic
   Cytidine [periplasm] + proton [periplasm] ⇌ Cytidine [cytosol] + proton [cytosol]

363. Clonazepam diffusion extracellular to periplasm
   Clonazepam [extracellular space] ⇌ Clonazepam [periplasm]

364. Deaminated Amiodarone Glucuronide (M14) diffusion extracellular to periplasm
   Deaminated Amiodarone Glucuronide (M14) [extracellular space] ⇌ Deaminated Amiodarone Glucuronide (M14) [periplasm]

365. Glucuronate transport in via proton symport Deaminated Amiodarone Glucuronide (M14), periplasmatic
   Deaminated Amiodarone Glucuronide (M14) [periplasm] + proton [periplasm] → Deaminated Amiodarone Glucuronide (M14) [cytosol] + proton [cytosol]

366. beta-glucuronidase reaction product export Deaminated Amiodarone (M5), periplasmatic
   Deaminated Amiodarone (M5) [cytosol] → Deaminated Amiodarone (M5) [periplasm]

367. Deaminated Amiodarone (M5) diffusion extracellular to periplasm
   Deaminated Amiodarone (M5) [extracellular space] ⇌ Deaminated Amiodarone (M5) [periplasm]

368. 2-deoxyadenosine diffusion extracellular to periplasm
   2-deoxyadenosine [extracellular space] ⇌ 2-deoxyadenosine [periplasm]

369. deoxyadenosine transport in via proton symport reversible, periplasmatic
   2-deoxyadenosine [periplasm] + proton [periplasm] ⇌ 2-deoxyadenosine [cytosol] + proton [cytosol]

370. Diclofenac Acyl Glucuronide diffusion extracellular to periplasm
   Diclofenac Acyl Glucuronide [extracellular space] ⇌ Diclofenac Acyl Glucuronide [periplasm]

371. Glucuronate transport in via proton symport Diclofenac Acyl Glucuronide, periplasmatic
   Diclofenac Acyl Glucuronide [periplasm] + proton [periplasm] → Diclofenac Acyl Glucuronide [cytosol] + proton [cytosol]

372. beta-glucuronidase reaction product export Diclofenac, periplasmatic
   Diclofenac [cytosol] → Diclofenac [periplasm]

373. Diclofenac diffusion extracellular to periplasm
   Diclofenac [extracellular space] ⇌ Diclofenac [periplasm]

374. deoxycholic acid diffusion extracellular to periplasm
   deoxycholic acid [extracellular space] ⇌ deoxycholic acid [periplasm]

375. Deoxycytidine diffusion extracellular to periplasm
   Deoxycytidine [extracellular space] ⇌ Deoxycytidine [periplasm]

376. deoxycytidine transport in via proton symport reversible, periplasmatic
   Deoxycytidine [periplasm] + proton [periplasm] ⇌ Deoxycytidine [cytosol] + proton [cytosol]

377. Di-N-Desethylamiodarone Glucuronide Conjugate (DDEA_Glc)  diffusion extracellular to periplasm
   Di-N-Desethylamiodarone Glucuronide Conjugate (DDEA_Glc) [extracellular space] ⇌ Di-N-Desethylamiodarone Glucuronide Conjugate (DDEA_Glc) [periplasm]

378. Glucuronate transport in via proton symport Di-N-Desethylamiodarone Glucuronide Conjugate (DDEA_Glc), periplasmatic
   Di-N-Desethylamiodarone Glucuronide Conjugate (DDEA_Glc) [periplasm] + proton [periplasm] → Di-N-Desethylamiodarone Glucuronide Conjugate (DDEA_Glc) [cytosol] + proton [cytosol]

379. beta-glucuronidase reaction product export Di-N-Desethylamiodarone (DDEA), periplasmatic
   Di-N-Desethylamiodarone (DDEA) [cytosol] → Di-N-Desethylamiodarone (DDEA) [periplasm]

380. Di-N-Desethylamiodarone (DDEA)  diffusion extracellular to periplasm
   Di-N-Desethylamiodarone (DDEA) [extracellular space] ⇌ Di-N-Desethylamiodarone (DDEA) [periplasm]

381. Desmethylastemozole Glucuronide diffusion extracellular to periplasm
   Desmethylastemozole Glucuronide [extracellular space] ⇌ Desmethylastemozole Glucuronide [periplasm]

382. Glucuronate transport in via proton symport Desmethylastemozole Glucuronide, periplasmatic
   Desmethylastemozole Glucuronide [periplasm] + proton [periplasm] → Desmethylastemozole Glucuronide [cytosol] + proton [cytosol]

383. beta-glucuronidase reaction product export Desmethylastemizole, periplasmatic
   Desmethylastemizole [cytosol] → Desmethylastemizole [periplasm]

384. Desmethylastemizole diffusion extracellular to periplasm
   Desmethylastemizole [extracellular space] ⇌ Desmethylastemizole [periplasm]

385. Gemcitabine diffusion extracellular to periplasm
   Gemcitabine [extracellular space] ⇌ Gemcitabine [periplasm]

386. Cytidine Deaminase (Gemcitabine), periplasmatic
   Gemcitabine + Water + proton → 2,2-Difluorodeoxyuridine + Ammonium  (periplasm)

387. 2,2-Difluorodeoxyuridine diffusion extracellular to periplasm
   2,2-Difluorodeoxyuridine [extracellular space] ⇌ 2,2-Difluorodeoxyuridine [periplasm]

388. glycochenodeoxycholate diffusion extracellular to periplasm
   glycochenodeoxycholate [extracellular space] ⇌ glycochenodeoxycholate [periplasm]

389. Deoxyguanosine diffusion extracellular to periplasm
   Deoxyguanosine [extracellular space] ⇌ Deoxyguanosine [periplasm]

390. deoxyguanosine transport in via proton symport, periplasmatic
   Deoxyguanosine [periplasm] + proton [periplasm] → Deoxyguanosine [cytosol] + proton [cytosol]

391. 5,6-Dihydro-5-fluorouracil diffusion extracellular to periplasm
   5,6-Dihydro-5-fluorouracil [extracellular space] ⇌ 5,6-Dihydro-5-fluorouracil [periplasm]

392. 5,6-Dihydro 5-Fluoro Uracil Transport via Faciliated Diffusion, periplasmatic
   5,6-Dihydro-5-fluorouracil [periplasm] ⇌ 5,6-Dihydro-5-fluorouracil [cytosol]

393. Digoxin 16-Glucuronide diffusion extracellular to periplasm
   Digoxin 16-Glucuronide [extracellular space] ⇌ Digoxin 16-Glucuronide [periplasm]

394. Glucuronate transport in via proton symport Digoxin 16-Glucuronide, periplasmatic
   Digoxin 16-Glucuronide [periplasm] + proton [periplasm] → Digoxin 16-Glucuronide [cytosol] + proton [cytosol]

395. beta-glucuronidase reaction product export Digoxin, periplasmatic
   Digoxin [cytosol] → Digoxin [periplasm]

396. Digoxin diffusion extracellular to periplasm
   Digoxin [extracellular space] ⇌ Digoxin [periplasm]

397. Deoxyinosine diffusion extracellular to periplasm
   Deoxyinosine [extracellular space] ⇌ Deoxyinosine [periplasm]

398. deoxyinosine transport in via proton symport, periplasmatic
   Deoxyinosine [periplasm] + proton [periplasm] → Deoxyinosine [cytosol] + proton [cytosol]

399. Deleobuvir Glucuronide diffusion extracellular to periplasm
   Deleobuvir Glucuronide [extracellular space] ⇌ Deleobuvir Glucuronide [periplasm]

400. Glucuronate transport in via proton symport Deleobuvir Glucuronide, periplasmatic
   Deleobuvir Glucuronide [periplasm] + proton [periplasm] → Deleobuvir Glucuronide [cytosol] + proton [cytosol]

401. beta-glucuronidase reaction product export Deleobuvir, periplasmatic
   Deleobuvir [cytosol] → Deleobuvir [periplasm]

402. Deleobuvir diffusion extracellular to periplasm
   Deleobuvir [extracellular space] ⇌ Deleobuvir [periplasm]

403. Dimethyl sulfoxide diffusion extracellular to periplasm
   Dimethyl sulfoxide [extracellular space] ⇌ Dimethyl sulfoxide [periplasm]

404. Dimethyl sulfide diffusion extracellular to periplasm
   Dimethyl sulfide [extracellular space] ⇌ Dimethyl sulfide [periplasm]

405. beta-glucuronidase reaction product export 5-O-Desmethyl Donepezil, periplasmatic
   5-O-Desmethyl Donepezil [cytosol] → 5-O-Desmethyl Donepezil [periplasm]

406. 5-O-Desmethyl Donepezil diffusion extracellular to periplasm
   5-O-Desmethyl Donepezil [extracellular space] ⇌ 5-O-Desmethyl Donepezil [periplasm]

407. beta-glucuronidase reaction product export 6-O-Desmethyldonepezil, periplasmatic
   6-O-Desmethyldonepezil [cytosol] → 6-O-Desmethyldonepezil [periplasm]

408. 6-O-Desmethyldonepezil diffusion extracellular to periplasm
   6-O-Desmethyldonepezil [extracellular space] ⇌ 6-O-Desmethyldonepezil [periplasm]

409. Donepezil Metabolite M11 diffusion extracellular to periplasm
   Donepezil Metabolite M11 [extracellular space] ⇌ Donepezil Metabolite M11 [periplasm]

410. Glucuronate transport in via proton symport Donepezil Metabolite M11, periplasmatic
   Donepezil Metabolite M11 [periplasm] + proton [periplasm] → Donepezil Metabolite M11 [cytosol] + proton [cytosol]

411. Donepezil Metabolite M12 diffusion extracellular to periplasm
   Donepezil Metabolite M12 [extracellular space] ⇌ Donepezil Metabolite M12 [periplasm]

412. Glucuronate transport in via proton symport Donepezil Metabolite M12, periplasmatic
   Donepezil Metabolite M12 [periplasm] + proton [periplasm] → Donepezil Metabolite M12 [cytosol] + proton [cytosol]

413. Donepezil Metabolite M13 diffusion extracellular to periplasm
   Donepezil Metabolite M13 [extracellular space] ⇌ Donepezil Metabolite M13 [periplasm]

414. Glucuronate transport in via proton symport Donepezil Metabolite M13, periplasmatic
   Donepezil Metabolite M13 [periplasm] + proton [periplasm] → Donepezil Metabolite M13 [cytosol] + proton [cytosol]

415. Donepezil Metabolite M14 diffusion extracellular to periplasm
   Donepezil Metabolite M14 [extracellular space] ⇌ Donepezil Metabolite M14 [periplasm]

416. Glucuronate transport in via proton symport Donepezil Metabolite M14, periplasmatic
   Donepezil Metabolite M14 [periplasm] + proton [periplasm] → Donepezil Metabolite M14 [cytosol] + proton [cytosol]

417. beta-glucuronidase reaction product export Donepezil Metabolite M9, periplasmatic
   Donepezil Metabolite M9 [cytosol] → Donepezil Metabolite M9 [periplasm]

418. Donepezil Metabolite M9 diffusion extracellular to periplasm
   Donepezil Metabolite M9 [extracellular space] ⇌ Donepezil Metabolite M9 [periplasm]

419. Etravarine Dihydroxylated Glucuronide diffusion extracellular to periplasm
   Etravarine Dihydroxylated Glucuronide [extracellular space] ⇌ Etravarine Dihydroxylated Glucuronide [periplasm]

420. Glucuronate transport in via proton symport Etravarine Dihydroxylated Glucuronide, periplasmatic
   Etravarine Dihydroxylated Glucuronide [periplasm] + proton [periplasm] → Etravarine Dihydroxylated Glucuronide [cytosol] + proton [cytosol]

421. beta-glucuronidase reaction product export Etravarine Dihydroxylated (M4  M5  M6), periplasmatic
   Etravarine Dihydroxylated (M4, M5, M6) [cytosol] → Etravarine Dihydroxylated (M4, M5, M6) [periplasm]

422. Etravarine Dihydroxylated (M4, M5, M6) diffusion extracellular to periplasm
   Etravarine Dihydroxylated (M4, M5, M6) [extracellular space] ⇌ Etravarine Dihydroxylated (M4, M5, M6) [periplasm]

423. Dihydroxyvoriconazole Glucuronide diffusion extracellular to periplasm
   Dihydroxyvoriconazole Glucuronide [extracellular space] ⇌ Dihydroxyvoriconazole Glucuronide [periplasm]

Subsystem: Transport, periplasmatic